One subsystem of 1121114.32 (emmamglass/ProbioticsAndWomensHealth), a genome-scale metabolic model of Blautia producta ATCC 27340 = DSM 2950: 3 reactions and 4 genes.
The model file names no subsystems; reactions are grouped by the subsystem or pathway that their identifiers have in BiGG, VMH, KEGG or MetaCyc, so a group may be only a fragment of its pathway.
The model names genes by KEGG entries, such as bpro:PMF13cell1_03216. These are probably homologs, not this organism's own genes.

1. L-threo-3-Methylaspartate carboxy-aminomethylmutase, EC 5.4.99.1
   L-threo-3-Methylaspartate <=> L-Glutamate  (cytosol)
   Genes: bpro:PMF13cell1_03216 or bpro:PMF13cell1_03214

2. cis-Aconitate carboxy-lyase, EC 4.1.1.6
   H+ + cis-Aconitate => Itaconate + CO2  (cytosol)
   Genes: frp:AX769_07395

3. L-threo-3-Methylaspartate ammonia-lyase, EC 4.3.1.2
   L-threo-3-Methylaspartate => Mesaconate + NH3  (cytosol)
   Genes: bpro:PMF13cell1_03217

Genes: bpro:PMF13cell1_03216, bpro:PMF13cell1_03214, frp:AX769_07395, bpro:PMF13cell1_03217

Subsystem: C5-Branched dibasic acid metabolism